Valine, leucine and isoleucine biosynthesis in Calditerrivibrio nitroreducens (strain DSM 19672 / NBRC 101217 / Yu37-1)
Subsystem of Path2Models BMID000000140866, a genome-scale metabolic model of Calditerrivibrio nitroreducens (strain DSM 19672 / NBRC 101217 / Yu37-1). It holds 25 reactions and 21 genes.
The model assigns no subsystems; reactions are grouped by the KEGG pathway of their KEGG reaction, so a group may be only a fragment of its pathway. Arrows are two-way because the pipeline did not curate directions.

reaction | equation | compartment | EC | gene rule | PMID
R03898 | H2O + citraconate(2-) ⇌ D-erythro-3-methylmalate(2-) | intracellular | 4.2.1.35 | Calni_2034 or Calni_2035 | -
(2R,3S)-3-methylmalate:NAD+ oxidoreductase | NADH(2-) + CO(2) + 2-oxobutanoate ⇌ D-erythro-3-methylmalate(2-) + NAD(+) | intracellular | 1.1.1.85, 1.1.1.n5 | Calni_1247 | -
3-Isopropylmalate:NAD+ oxidoreductase | H(+) + NADH(2-) + (2S)-2-isopropyl-3-oxosuccinate(2-) ⇌ NAD(+) + (2R,3S)-3-isopropylmalate(2-) | intracellular | 1.1.1.85 | Calni_1247 or MetaCyc_GHD1_1271_MONOMER | -
3-Isopropylmalate hydro-lyase | (2R,3S)-3-isopropylmalate(2-) ⇌ 2-isopropylmaleate(2-) + H2O | intracellular | 4.2.1.33 | Calni_2034 or Calni_2035 or MetaCyc_GHD1_2082_MONOMER or MetaCyc_GHD1_2083_MONOMER | -
2-Isopropylmalate hydro-lyase | (2S)-2-isopropylmalate(2-) ⇌ 2-isopropylmaleate(2-) + H2O | intracellular | 4.2.1.33 | Calni_2034 or Calni_2035 or MetaCyc_GHD1_2082_MONOMER or MetaCyc_GHD1_2083_MONOMER | -
L-leucine:NAD+ oxidoreductase (deaminating) | H(+) + NADH(2-) + NH4(+) + 4-methyl-2-oxopentanoate ⇌ L-leucine zwitterion + H2O + NAD(+) | intracellular | 1.4.1.9 | Calni_0961 | -
L-Leucine:2-oxoglutarate aminotransferase | 4-methyl-2-oxopentanoate + L-glutamate ⇌ L-leucine zwitterion + 2-oxoglutarate | intracellular | 2.6.1.42, 2.6.1.6, 2.6.1.67 | Calni_0961 or MetaCyc_GHD1_979_MONOMER | -
L-Valine:2-oxoglutarate aminotransferase | 3-methyl-2-oxobutanoate + L-glutamate ⇌ L-valine zwitterion + 2-oxoglutarate | intracellular | 2.6.1.42, 2.6.1.6 | Calni_0961 or MetaCyc_GHD1_979_MONOMER | -
L-Isoleucine:2-oxoglutarate aminotransferase | 2-oxoglutarate + L-isoleucine zwitterion ⇌ (S)-3-methyl-2-oxovalerate + L-glutamate | intracellular | 2.6.1.42, 2.6.1.67 | Calni_0961 or MetaCyc_GHD1_979_MONOMER | -
(R)-2,3-Dihydroxy-3-methylpentanoate hydro-lyase | H2O + (S)-3-methyl-2-oxovalerate ⇌ (2R,3R)-2,3-dihydroxy-3-methylpentanoate | intracellular | 4.2.1.9 | Calni_0758 or MetaCyc_GHD1_771_MONOMER | -
(R)-2,3-Dihydroxy-3-methylpentanoate:NADP+ oxidoreductase (isomerizing) | H(+) + (R)-3-hydroxy-3-methyl-2-oxopentanoate + NADPH ⇌ (2R,3R)-2,3-dihydroxy-3-methylpentanoate + NADP(+) | intracellular | 1.1.1.86 | Calni_0830 | -
(R)-2,3-Dihydroxy-3-methylbutanoate:NADP+ oxidoreductase (isomerizing) | H(+) + 3-hydroxy-3-methyl-2-oxobutanoate + NADPH ⇌ NADP(+) + 2,3-dihydroxy-3-methylbutanoate | intracellular | 1.1.1.86 | Calni_0830 | -
2,3-Dihydroxy-3-methylbutanoate hydro-lyase | 2,3-dihydroxy-3-methylbutanoate ⇌ H2O + 3-methyl-2-oxobutanoate | intracellular | 4.2.1.9 | Calni_0758 or MetaCyc_GHD1_771_MONOMER | -
acetyl-CoA:3-methyl-2-oxobutanoate C-acetyltransferase (thioester-hydrolysing, carboxymethyl-forming) | H2O + acetyl-CoA(4-) + 3-methyl-2-oxobutanoate ⇌ H(+) + CoA + (2S)-2-isopropylmalate(2-) | intracellular | 2.3.3.13, 4.1.3.12 | Calni_0490 or Calni_0870 or MetaCyc_GHD1_500_MONOMER | -
L-Valine:pyruvate aminotransferase | 3-methyl-2-oxobutanoate + L-alanine zwitterion ⇌ L-valine zwitterion + pyruvate | intracellular | 2.6.1.66 | Calni_0961 | -
pyruvate:2-oxobutanoate acetaldehydetransferase (decarboxylating) | H(+) + 2-oxobutanoate + pyruvate ⇌ (S)-2-hydroxy-2-ethyl-3-oxobutanoate + CO(2) | intracellular | 2.2.1.6, 4.1.3.18 | Calni_0831 or Calni_0832 or MetaCyc_GHD1_848_MONOMER or MetaCyc_GHD1_849_MONOMER | -
(S)-2-Aceto-2-hydroxybutanoate:NADP+ oxidoreductase (isomerizing) | (S)-2-hydroxy-2-ethyl-3-oxobutanoate ⇌ (R)-3-hydroxy-3-methyl-2-oxopentanoate | intracellular | 1.1.1.86, 5.4.99.3 | Calni_0830 | -
pyruvate:pyruvate acetaldehydetransferase (decarboxylating) | H(+) + 2 pyruvate ⇌ CO(2) + 2-acetyllactate | intracellular | 2.2.1.6, 4.1.3.18 | Calni_0831 or Calni_0832 or MetaCyc_GHD1_848_MONOMER or MetaCyc_GHD1_849_MONOMER | -
2-Acetolactate methylmutase | 3-hydroxy-3-methyl-2-oxobutanoate ⇌ 2-acetyllactate | intracellular | 1.1.1.86, 5.4.99.3 | Calni_0830 | -
R01652 | H(+) + (2S)-2-isopropyl-3-oxosuccinate(2-) ⇌ CO(2) + 4-methyl-2-oxopentanoate | intracellular | 1.1.1.85 | Calni_1247 | -
R07399 | H2O + acetyl-CoA(4-) + pyruvate ⇌ H(+) + CoA + D-citramalate(2-) | intracellular | 2.3.1.182 | MetaCyc_GHD1_887_MONOMER | -
(R)-2-Methylmalate hydro-lyase | H2O + citraconate(2-) ⇌ D-citramalate(2-) | intracellular | 4.2.1.35 | Calni_2034 or Calni_2035 | -
L-Valine:NAD+ oxidoreductase(deaminating) | H(+) + NADH(2-) + NH4(+) + 3-methyl-2-oxobutanoate ⇌ L-valine zwitterion + H2O + NAD(+) | intracellular | 1.4.1.23, 1.4.1.9 | Calni_0961 | -
L-Isoleucine:NAD+ oxidoreductase(deaminating) | H2O + L-isoleucine zwitterion + NAD(+) ⇌ H(+) + NADH(2-) + NH4(+) + (S)-3-methyl-2-oxovalerate | intracellular | 1.4.1.9 | Calni_0961 | -
L-threonine ammonia-lyase (2-oxobutanoate-forming) | NH4(+) + 2-oxobutanoate ⇌ L-threonine zwitterion | intracellular | 4.3.1.19 | Calni_0001 or MetaCyc_GHD1_1_MONOMER | -